One subsystem of Alcanivorax-pacificus (paromita98/RECONSTRUCTION-OF-GENOME-SCALE-METABOLIC-MODEL), a genome-scale metabolic model of Isoalcanivorax pacificus: 7 reactions and 2 genes.

1. L-Cysteine hydrogen-sulfide-lyase (deaminating; pyruvate-forming), EC 4.4.1.1, 4.2.1.15
   H2O + L-Cysteine => H+ + NH3 + Pyruvate + H2S  (cytosol)
   Genes: NZ_CP004387_1_1842771_1843877 or NZ_CP004387_1_3872902_3871640

2. L-Cystine L-Cysteine-lyase (deaminating), EC 4.4.1.1, 4.2.1.15
   H2O + L-Cystine <=> NH3 + Pyruvate + Thiocysteine  (cytosol)
   Genes: NZ_CP004387_1_1842771_1843877 or NZ_CP004387_1_3872902_3871640

3. Cystathionine L-homocysteine-lyase (deaminating), EC 4.4.1.13, 4.4.1.6, 4.4.1.8
   H2O + Cystathionine => NH3 + Pyruvate + Homocysteine  (cytosol)

4. Selenocystathionine L-homocysteine-lyase (deaminating), EC 4.4.1.13, 4.4.1.6, 4.4.1.8
   H2O + Selenocystathionine => NH3 + Pyruvate + Selenohomocysteine  (cytosol)

5. S-Alkyl-L-cysteine alkylthiol-lyase (deaminating), EC 4.4.1.13, 4.4.1.6, 4.4.1.8
   H2O + H+ + S-Alkyl-L-cysteine => NH3 + Pyruvate + Alkyl thiol  (cytosol)

6. RS-CH2-CH(NH3+)COO- thiol-lyase (deaminating), EC 4.4.1.13, 4.4.1.6, 4.4.1.8
   H2O + H+ + S-Aryl-L-cysteine => NH3 + Pyruvate + RSH  (cytosol)

7. L-cystathionine L-homocysteine-lyase (deaminating; pyruvate-forming), EC 4.4.1.13, 4.4.1.6, 4.4.1.8
   H2O + (2R)-2-azaniumyl-4-{[(2R)-2-azaniumyl-2-carboxylatoethyl]sulfanyl}butanoate => NH3 + Pyruvate + Homocysteine  (cytosol)

Subsystem: glucosinolate biosynthesis from trihomomethionine